Reactions with no subsystem in Pedobacter heparinus DSM 2366 (part 2 of 2)
Subsystem of KBase model GCF_000023825.1, a genome-scale metabolic model of Pedobacter heparinus DSM 2366. It holds 232 reactions and 194 genes.

113. 10-methyl-3-oxo-dodecanoyl-ACP:NADP+ oxidoreductase, EC 1.1.1.0
   NADPH + H+ + 10-methyl-3-oxo-dodecanoyl-ACP ⇌ NADP + 10-methyl-3-hydroxy-dodecanoyl-ACP  (cytosol)
   Genes: PHEP_RS17790 and PHEP_RS03475 and PHEP_RS11465 and PHEP_RS20195 and PHEP_RS15570 and PHEP_RS12880 and PHEP_RS11460 and PHEP_RS16290 and PHEP_RS06695

114. 10-methyl-3-hydroxy-dodecanoyl-ACP hydro-lyase, EC 4.2.1.0
   10-methyl-3-hydroxy-dodecanoyl-ACP → H2O + 10-methyl-trans-dodec-2-enoyl-ACP  (cytosol)

115. 10-methyl-trans-dodec-2-enoyl-ACP:NADP+ oxidoreductase (A-specific), EC 1.3.1.0
   NADPH + H+ + 10-methyl-trans-dodec-2-enoyl-ACP → NADP + 10-methyl-dodecanoyl-ACP  (cytosol)
   Genes: PHEP_RS10555

116. 10-methyl-dodecanoyl-ACP:malonyl-[acyl-carrier-protein] C-acyltransferase (decarboxylating), EC 2.3.1.0
   Malonyl-acyl-carrierprotein- + 10-methyl-dodecanoyl-ACP → CO2 + ACP + 12-methyl-3-oxo-tetra-decanoyl-ACP  (cytosol)
   Genes: PHEP_RS12400 and PHEP_RS01110 and PHEP_RS00140 and PHEP_RS08060 and PHEP_RS20910 and PHEP_RS19040

117. 12-methyl-3-oxo-tetra-decanoyl-ACP:NADP+ oxidoreductase, EC 1.1.1.0
   NADPH + H+ + 12-methyl-3-oxo-tetra-decanoyl-ACP ⇌ NADP + 12-methyl-3-hydroxy-tetra-decanoyl-ACP  (cytosol)
   Genes: PHEP_RS17790 and PHEP_RS03475 and PHEP_RS11465 and PHEP_RS20195 and PHEP_RS15570 and PHEP_RS12880 and PHEP_RS11460 and PHEP_RS16290 and PHEP_RS06695

118. 12-methyl-3-hydroxy-tetra-decanoyl-ACP hydro-lyase, EC 4.2.1.0
   12-methyl-3-hydroxy-tetra-decanoyl-ACP → H2O + 12-methyl-trans-tetra-dec-2-enoyl-ACP  (cytosol)

119. 12-methyl-trans-tetra-dec-2-enoyl-ACP:NAD+ oxidoreductase (A-specific), EC 1.3.1.0
   NADH + H+ + 12-methyl-trans-tetra-dec-2-enoyl-ACP → NAD + 12-methyl-tetra-decanoyl-ACP  (cytosol)
   Genes: PHEP_RS05670

120. 12-methyl-tetra-decanoyl-ACP:malonyl-[acyl-carrier-protein] C-acyltransferase (decarboxylating), EC 2.3.1.0
   Malonyl-acyl-carrierprotein- + 12-methyl-tetra-decanoyl-ACP → CO2 + ACP + 14-methyl-3-oxo-hexa-decanoyl-ACP  (cytosol)
   Genes: PHEP_RS12400 and PHEP_RS01110 and PHEP_RS00140 and PHEP_RS08060 and PHEP_RS20910 and PHEP_RS19040

121. 14-methyl-3-oxo-hexa-decanoyl-ACP:NADP+ oxidoreductase, EC 1.1.1.0
   NADPH + H+ + 14-methyl-3-oxo-hexa-decanoyl-ACP ⇌ NADP + 14-methyl-3-hydroxy-hexa-decanoyl-ACP  (cytosol)
   Genes: PHEP_RS17790 and PHEP_RS03475 and PHEP_RS11465 and PHEP_RS20195 and PHEP_RS15570 and PHEP_RS12880 and PHEP_RS11460 and PHEP_RS16290 and PHEP_RS06695

122. 14-methyl-3-hydroxy-hexa-decanoyl-ACP hydro-lyase, EC 4.2.1.0
   14-methyl-3-hydroxy-hexa-decanoyl-ACP → H2O + 14-methyl-trans-hexa-dec-2-enoyl-ACP  (cytosol)

123. 14-methyl-trans-hexa-dec-2-enoyl-ACP:NADP+ oxidoreductase (A-specific), EC 1.3.1.0
   NADPH + H+ + 14-methyl-trans-hexa-dec-2-enoyl-ACP → NADP + 14-methyl-hexa-decanoyl-ACP  (cytosol)
   Genes: PHEP_RS10555

124. 14-methyl-trans-hexa-dec-2-enoyl-ACP:NAD+ oxidoreductase (A-specific), EC 1.3.1.0
   NADH + H+ + 14-methyl-trans-hexa-dec-2-enoyl-ACP → NAD + 14-methyl-hexa-decanoyl-ACP  (cytosol)
   Genes: PHEP_RS05670

125. 12-methyl-trans-tetra-dec-2-enoyl-ACP:NADP+ oxidoreductase (A-specific), EC 1.3.1.0
   NADPH + H+ + 12-methyl-trans-tetra-dec-2-enoyl-ACP → NADP + 12-methyl-tetra-decanoyl-ACP  (cytosol)
   Genes: PHEP_RS10555

126. 10-methyl-trans-dodec-2-enoyl-ACP:NAD+ oxidoreductase (A-specific), EC 1.3.1.0
   NADH + H+ + 10-methyl-trans-dodec-2-enoyl-ACP → NAD + 10-methyl-dodecanoyl-ACP  (cytosol)
   Genes: PHEP_RS05670

127. 8-methyl-trans-dec-2-enoyl-ACP:NADP+ oxidoreductase (A-specific), EC 1.3.1.0
   NADPH + H+ + 8-methyl-trans-dec-2-enoyl-ACP → NADP + 8-methyl-decanoyl-ACP  (cytosol)
   Genes: PHEP_RS10555

128. 6-methyl-trans-oct-2-enoyl-ACP:NADP+ oxidoreductase (A-specific), EC 1.3.1.0
   NADPH + H+ + 6-methyl-trans-oct-2-enoyl-ACP → NADP + 6-methyl-octanoyl-ACP  (cytosol)
   Genes: PHEP_RS10555

129. 4-methyl-trans-hex-2-enoyl-ACP:NAD+ oxidoreductase (A-specific), EC 1.3.1.0
   NADH + H+ + 4-methyl-trans-hex-2-enoyl-ACP → NAD + 4-methyl-hexanoyl-ACP  (cytosol)
   Genes: PHEP_RS05670

130. anteisoheptadecanoyl-lipoteichoic acid synthesis (n=24), linked, N-acetylglucosamine substituted, EC 2.7.8.-
   24 UDP-N-acetylglucosamine + Anteisoheptadecanoyllipoteichoic acid (n=24), linked, unsubstituted ⇌ 24 UDP + Anteisoheptadecanoyllipoteichoic acid (n=24), linked, N-acetyl-D-glucosamine  (cytosol)
   Genes: PHEP_RS19500

131. citrate hydroxymutase, EC 4.2.1.3
   Citrate ⇌ Isocitrate  (cytosol)
   Genes: PHEP_RS03300

132. DNA replication
   → DNA replication  (cytosol)
   Genes: PHEP_RS16505 and PHEP_RS04340 and PHEP_RS17270 and PHEP_RS03680 and PHEP_RS16095 and PHEP_RS11685 and PHEP_RS01380 and PHEP_RS07180 and PHEP_RS17995 and PHEP_RS00655 and PHEP_RS04360 and PHEP_RS10855 and PHEP_RS00375 and PHEP_RS07755 and PHEP_RS06250 and PHEP_RS17295 and PHEP_RS10730

133. aminopeptidase, EC 3.4.13.18
   H2O + gly-asp-L ⇌ Glycine + L-Aspartate  (cytosol)
   Genes: (PHEP_RS03125 and PHEP_RS14670) or PHEP_RS06950 or PHEP_RS11720

134. Gly-Phe aminopeptidase, EC 3.4.11.2
   H2O + Gly-Phe ⇌ Glycine + L-Phenylalanine  (cytosol)
   Genes: (PHEP_RS03125 and PHEP_RS14670) or PHEP_RS06950 or PHEP_RS11720

135. aminopeptidase, EC 3.4.13.18
   H2O + L-alanylglycine ⇌ Glycine + L-Alanine  (cytosol)
   Genes: (PHEP_RS03125 and PHEP_RS14670) or PHEP_RS06950 or PHEP_RS11720

136. Gly-Try aminopeptidase, EC 3.4.11.2
   H2O + Gly-Tyr ⇌ Glycine + L-Tyrosine  (cytosol)
   Genes: (PHEP_RS03125 and PHEP_RS14670) or PHEP_RS06950 or PHEP_RS11720

137. aminopeptidase, EC 3.4.13.18
   H2O + Gly-Gln ⇌ Glycine + L-Glutamine  (cytosol)
   Genes: (PHEP_RS03125 and PHEP_RS14670) or PHEP_RS06950 or PHEP_RS11720

138. Gly-Cys aminopeptidase, EC 3.4.11.2
   H2O + Gly-Cys ⇌ Glycine + L-Cysteine  (cytosol)
   Genes: (PHEP_RS03125 and PHEP_RS14670) or PHEP_RS06950 or PHEP_RS11720

139. methionyl aminopeptidase
   H2O + gly-glu-L ⇌ L-Glutamate + Glycine  (cytosol)
   Genes: (PHEP_RS03125 and PHEP_RS14670) or PHEP_RS06950 or PHEP_RS11720

140. 10-Formyltetrahydrofolate:L-glutamate ligase (ADP-forming), EC 6.3.2.12, 6.3.2.17
   ATP + L-Glutamate + 10-Formyltetrahydrofolate → ADP + Phosphate + H+ + 10-Formyl-THF-L-glutamate  (cytosol)
   Genes: PHEP_RS05840

141. methionyl aminopeptidase
   H2O + ala-L-glu-L ⇌ L-Glutamate + L-Alanine  (cytosol)
   Genes: (PHEP_RS03125 and PHEP_RS14670) or PHEP_RS06950 or PHEP_RS11720

142. 4-Hydroxy-L-glutamate:2-oxoglutarate aminotransferase, EC 2.6.1.23
   2-Oxoglutarate + 4-Hydroxy-L-glutamate ⇌ L-Glutamate + 4-Hydroxy-2-oxoglutarate  (cytosol)
   Genes: PHEP_RS12740 and PHEP_RS18925 and PHEP_RS07540 and PHEP_RS10275

143. gamma-glutamyltranspeptidase family protein, EC 2.3.2.2
   L-Glutamate + H+ + L-3-Cyanoalanine → H2O + CO2 + gamma-Glutamyl-3-aminopropiononitrile  (cytosol)
   Genes: PHEP_RS18610

144. methionyl aminopeptidase
   H2O + ala-L-Thr-L ⇌ L-Alanine + L-Threonine  (cytosol)
   Genes: (PHEP_RS03125 and PHEP_RS14670) or PHEP_RS06950 or PHEP_RS11720

145. aminopeptidase, EC 3.4.13.18
   H2O + Ala-Gln ⇌ L-Alanine + L-Glutamine  (cytosol)
   Genes: (PHEP_RS03125 and PHEP_RS14670) or PHEP_RS06950 or PHEP_RS11720

146. aminopeptidase, EC 3.4.13.18
   H2O + ala-L-asp-L ⇌ L-Alanine + L-Aspartate  (cytosol)
   Genes: (PHEP_RS03125 and PHEP_RS14670) or PHEP_RS06950 or PHEP_RS11720

147. aminopeptidase, EC 3.4.13.18
   H2O + Ala-His ⇌ L-Alanine + L-Histidine  (cytosol)
   Genes: (PHEP_RS03125 and PHEP_RS14670) or PHEP_RS06950 or PHEP_RS11720

148. methionyl aminopeptidase
   H2O + H+ + met-L-ala-L ⇌ L-Alanine + L-Methionine  (cytosol)
   Genes: (PHEP_RS03125 and PHEP_RS14670) or PHEP_RS06950 or PHEP_RS11720

149. aminopeptidase, EC 3.4.13.18
   H2O + Gly-Met ⇌ Glycine + L-Methionine  (cytosol)
   Genes: (PHEP_RS03125 and PHEP_RS14670) or PHEP_RS06950 or PHEP_RS11720

150. Gly-Leu aminopeptidase, EC 3.4.11.2
   H2O + Gly-Leu ⇌ Glycine + L-Leucine  (cytosol)
   Genes: (PHEP_RS03125 and PHEP_RS14670) or PHEP_RS06950 or PHEP_RS11720

151. methionyl aminopeptidase
   H2O + gly-asn-L ⇌ Glycine + L-Asparagine  (cytosol)
   Genes: (PHEP_RS03125 and PHEP_RS14670) or PHEP_RS06950 or PHEP_RS11720

152. Methyltransferase, EC 2.1.1.-
   S-Adenosyl-L-methionine + Tetrahydropteroyltri-L-glutamate → S-Adenosyl-homocysteine + H+ + 5-Methyltetrahydropteroyltri-L-glutamate  (cytosol)
   Genes: PHEP_RS15605

153. 14-methyl-trans-pentadec-2-enoyl-ACP:NADP+ oxidoreductase (A-specific), EC 1.3.1.0
   NADPH + H+ + 14-methyl-trans-pentadec-2-enoyl-ACP → NADP + 14-methyl-pentadecanoyl-ACP  (cytosol)
   Genes: PHEP_RS10555

154. 10-methyl-trans-undec-2-enoyl-ACP:NADP+ oxidoreductase (A-specific), EC 1.3.1.0
   NADPH + H+ + 10-methyl-trans-undec-2-enoyl-ACP → NADP + 10-methyl-undecanoyl-ACP  (cytosol)
   Genes: PHEP_RS10555

155. 10-methyl-undecanoyl-ACP:malonyl-[acyl-carrier-protein] C-acyltransferase (decarboxylating), EC 2.3.1.0
   Malonyl-acyl-carrierprotein- + 10-methyl-undecanoyl-ACP → CO2 + ACP + 12-methyl-3-oxo-tridecanoyl-ACP  (cytosol)
   Genes: PHEP_RS12400 and PHEP_RS01110 and PHEP_RS00140 and PHEP_RS08060 and PHEP_RS20910 and PHEP_RS19040

156. 12-methyl-3-oxo-tridecanoyl-ACP:NADP+ oxidoreductase, EC 1.1.1.0
   NADPH + H+ + 12-methyl-3-oxo-tridecanoyl-ACP ⇌ NADP + 12-methyl-3-hydroxy-tridecanoyl-ACP  (cytosol)
   Genes: PHEP_RS17790 and PHEP_RS03475 and PHEP_RS11465 and PHEP_RS20195 and PHEP_RS15570 and PHEP_RS12880 and PHEP_RS11460 and PHEP_RS16290 and PHEP_RS06695

157. NAD kinase (dTTP), EC 2.7.1.23
   NAD + TTP ⇌ NADP + H+ + dTDP  (cytosol)
   Genes: PHEP_RS04925

158. palmitoyl-lipoteichoic acid synthesis (n=24), linked, N-acetylglucosamine substituted, EC 2.7.8.-
   24 UDP-N-acetylglucosamine + Palmitoyllipoteichoic acid (n=24), linked, unsubstituted ⇌ 24 UDP + Palmitoyllipoteichoic acid (n=24), linked, N-acetyl-D-glucosamine  (cytosol)
   Genes: PHEP_RS19500

159. methionyl aminopeptidase
   H2O + gly-pro-L → Glycine + L-Proline  (cytosol)
   Genes: (PHEP_RS03125 and PHEP_RS14670) or PHEP_RS06950 or PHEP_RS11720

160. (S)-2-methylbutanoyl-CoA:oxygen 2,3-oxidoreductase, EC 1.3.99.2
   O2 + 2 2-Methylbutyryl-CoA → 2 H2O + 2 Tiglyl-CoA  (cytosol)
   Genes: (PHEP_RS18570 and PHEP_RS04190) or PHEP_RS00685

161. FACOAL150(anteiso), EC 6.2.1.3
   ATP + CoA + fa4 → PPi + AMP + fa4coa  (cytosol)
   Genes: PHEP_RS18615 and PHEP_RS10085 and PHEP_RS14825 and PHEP_RS07805 and PHEP_RS11635

162. 8-methyl-trans-non-2-enoyl-ACP:NADP+ oxidoreductase (A-specific), EC 1.3.1.0
   NADPH + H+ + 8-methyl-trans-non-2-enoyl-ACP → NADP + 8-methyl-nonanoyl-ACP  (cytosol)
   Genes: PHEP_RS10555

163. 8-methyl-nonanoyl-ACP:malonyl-[acyl-carrier-protein] C-acyltransferase (decarboxylating), EC 2.3.1.0
   Malonyl-acyl-carrierprotein- + 8-methyl-nonanoyl-ACP → CO2 + ACP + 10-methyl-3-oxo-undecanoyl-ACP  (cytosol)
   Genes: PHEP_RS12400 and PHEP_RS01110 and PHEP_RS00140 and PHEP_RS08060 and PHEP_RS20910 and PHEP_RS19040

164. 10-methyl-3-oxo-undecanoyl-ACP:NADP+ oxidoreductase, EC 1.1.1.0
   NADPH + H+ + 10-methyl-3-oxo-undecanoyl-ACP ⇌ NADP + 10-methyl-3-hydroxy-undecanoyl-ACP  (cytosol)
   Genes: PHEP_RS17790 and PHEP_RS03475 and PHEP_RS11465 and PHEP_RS20195 and PHEP_RS15570 and PHEP_RS12880 and PHEP_RS11460 and PHEP_RS16290 and PHEP_RS06695

165. 6-methyl-trans-hept-2-enoyl-ACP:NADP+ oxidoreductase (A-specific), EC 1.3.1.0
   NADPH + H+ + 6-methyl-trans-hept-2-enoyl-ACP → NADP + 6-methyl-heptanoyl-ACP  (cytosol)
   Genes: PHEP_RS10555

166. 6-methyl-heptanoyl-ACP:malonyl-[acyl-carrier-protein] C-acyltransferase (decarboxylating), EC 2.3.1.0
   Malonyl-acyl-carrierprotein- + 6-methyl-heptanoyl-ACP → CO2 + ACP + 8-methyl-3-oxo-nonanoyl-ACP  (cytosol)
   Genes: PHEP_RS12400 and PHEP_RS01110 and PHEP_RS00140 and PHEP_RS08060 and PHEP_RS20910 and PHEP_RS19040

167. 8-methyl-3-oxo-nonanoyl-ACP:NADP+ oxidoreductase, EC 1.1.1.0
   NADPH + H+ + 8-methyl-3-oxo-nonanoyl-ACP ⇌ NADP + 8-methyl-3-hydroxy-nonanoyl-ACP  (cytosol)
   Genes: PHEP_RS17790 and PHEP_RS03475 and PHEP_RS11465 and PHEP_RS20195 and PHEP_RS15570 and PHEP_RS12880 and PHEP_RS11460 and PHEP_RS16290 and PHEP_RS06695

168. anteisopentadecanoyl-lipoteichoic acid synthesis (n=24), linked, N-acetylglucosamine substituted, EC 2.7.8.-
   24 UDP-N-acetylglucosamine + Anteisopentadecanoyllipoteichoic acid (n=24), linked, unsubstituted ⇌ 24 UDP + Anteisopentadecanoyllipoteichoic acid (n=24), linked, N-acetyl-D-glucosamine  (cytosol)
   Genes: PHEP_RS19500

169. NCAIR synthetase and NCAIR mutase
   ATP + H2CO3 + AIR → ADP + Phosphate + H+ + 5'-Phosphoribosyl-4-carboxy-5-aminoimidazole  (cytosol)
   Genes: PHEP_RS09440 and PHEP_RS09445

170. 14-methyl-trans-pentadec-2-enoyl-ACP:NAD+ oxidoreductase (A-specific), EC 1.3.1.0
   NADH + H+ + 14-methyl-trans-pentadec-2-enoyl-ACP → NAD + 14-methyl-pentadecanoyl-ACP  (cytosol)
   Genes: PHEP_RS05670

171. 4-amino-5-hydroxymethyl-2-methylpyrimidine synthetase
   H2O + AIR ⇌ 0.5 O2 + Phosphate + H+ + Glycolaldehyde + Toxopyrimidine  (cytosol)
   Genes: PHEP_RS12225

172. Acetyl-CoA:carbon-dioxide ligase (ADP-forming), EC 6.4.1.2
   Acetyl-CoA + Carboxybiotin-carboxyl-carrier protein → Malonyl-CoA + Holo-[carboxylase]  (cytosol)
   Genes: PHEP_RS02900 and PHEP_RS03200 and PHEP_RS07065

173. 10-methyl-trans-undec-2-enoyl-ACP:NAD+ oxidoreductase (A-specific), EC 1.3.1.0
   NADH + H+ + 10-methyl-trans-undec-2-enoyl-ACP → NAD + 10-methyl-undecanoyl-ACP  (cytosol)
   Genes: PHEP_RS05670

174. 6-methyl-trans-hept-2-enoyl-ACP:NAD+ oxidoreductase (A-specific), EC 1.3.1.0
   NADH + H+ + 6-methyl-trans-hept-2-enoyl-ACP → NAD + 6-methyl-heptanoyl-ACP  (cytosol)
   Genes: PHEP_RS05670

175. guanylate kinase (GMP:dATP)
   H+ + dATP + GMP ⇌ GDP + dADP  (cytosol)
   Genes: PHEP_RS20930

176. RNA transcription
   → RNA transcription  (cytosol)
   Genes: PHEP_RS06870 and PHEP_RS00705 and PHEP_RS00185 and PHEP_RS13200 and PHEP_RS04280 and PHEP_RS04275 and PHEP_RS14900 and PHEP_RS07325 and PHEP_RS07725 and PHEP_RS20915 and PHEP_RS03150 and PHEP_RS04300

177. Ferrocytochrome-c:oxygen oxidoreductase, EC 1.7.2.1, 1.9.3.1
   O2 + 4 H+ + 4 Cytochrome c2+ ⇌ 2 H2O + 4 Cytochrome c3+  (cytosol)
   Genes: PHEP_RS01470 or PHEP_RS12320 or PHEP_RS01490 or PHEP_RS01475 or PHEP_RS01495 or PHEP_RS12315 or PHEP_RS12315

178. aldehyde dehydrogenase (aminoacetaldehyde, NAD)
   H2O + NAD + Aminoacetaldehyde → NADH + Glycine + 2 H+  (cytosol)
   Genes: PHEP_RS21285 and PHEP_RS06185

179. aminopeptidase, EC 3.4.13.18
   H2O + Ala-Leu → L-Alanine + L-Leucine  (cytosol)
   Genes: (PHEP_RS03125 and PHEP_RS14670) or PHEP_RS06950 or PHEP_RS11720

180. FACOAL170(anteiso), EC 6.2.1.3
   ATP + CoA + fa12 → PPi + AMP + fa12coa  (cytosol)
   Genes: PHEP_RS18615 and PHEP_RS10085 and PHEP_RS14825 and PHEP_RS07805 and PHEP_RS11635

181. Protein biosynthesis
   → Protein biosynthesis  (cytosol)
   Genes: PHEP_RS02990 and PHEP_RS06215 and PHEP_RS03075 and PHEP_RS03000 and PHEP_RS00550 and PHEP_RS07800 and PHEP_RS03145 and PHEP_RS21200 and PHEP_RS03140 and PHEP_RS21110 and PHEP_RS11490 and PHEP_RS03040 and PHEP_RS04100 and PHEP_RS06105 and PHEP_RS00200 and PHEP_RS12565 and PHEP_RS03110 and PHEP_RS03700 and PHEP_RS00865 and PHEP_RS09485 and PHEP_RS02475 and PHEP_RS17600 and PHEP_RS03085 and PHEP_RS03115 and PHEP_RS02985 and PHEP_RS09500 and PHEP_RS02430 and PHEP_RS14975 and PHEP_RS03030 and PHEP_RS16495 and PHEP_RS04260 and PHEP_RS03025 and PHEP_RS00175 and PHEP_RS19130 and PHEP_RS03695 and PHEP_RS03135 and PHEP_RS00415 and PHEP_RS03065 and PHEP_RS12790 and PHEP_RS03155 and PHEP_RS03035 and PHEP_RS02070 and PHEP_RS03045 and PHEP_RS03095 and PHEP_RS03090 and PHEP_RS12780 and PHEP_RS04130 and PHEP_RS17525 and PHEP_RS09495 and PHEP_RS00555 and PHEP_RS03060 and PHEP_RS07835 and PHEP_RS03105 and PHEP_RS12505 and PHEP_RS03020 and PHEP_RS03080 and PHEP_RS02095 and PHEP_RS18100 and PHEP_RS03055 and PHEP_RS04265 and PHEP_RS03705 and PHEP_RS08125 and PHEP_RS03050 and PHEP_RS04200 and PHEP_RS03100 and PHEP_RS04270 and PHEP_RS00560 and PHEP_RS03070 and PHEP_RS09230

182. Octodecanoyl-ACP:NADP+ oxidoreductase (A-specific), EC 1.3.1.0
   NADPH + H+ + trans-Octodec-2-enoyl-ACP → NADP + Octodecanoyl-ACP  (cytosol)
   Genes: PHEP_RS10555

183. 4-methyl-trans-pent-2-enoyl-ACP:NADP+ oxidoreductase (A-specific), EC 1.3.1.0
   NADPH + H+ + 4-methyl-trans-pent-2-enoyl-ACP → NADP + 4-methyl-pentanoyl-ACP  (cytosol)
   Genes: PHEP_RS10555

184. 4-methyl-pentanoyl-ACP:malonyl-[acyl-carrier-protein] C-acyltransferase (decarboxylating), EC 2.3.1.0
   Malonyl-acyl-carrierprotein- + 4-methyl-pentanoyl-ACP → CO2 + ACP + 6-methyl-3-oxo-heptanoyl-ACP  (cytosol)
   Genes: PHEP_RS12400 and PHEP_RS01110 and PHEP_RS00140 and PHEP_RS08060 and PHEP_RS20910 and PHEP_RS19040

185. 6-methyl-3-oxo-heptanoyl-ACP:NADP+ oxidoreductase, EC 1.1.1.0
   NADPH + H+ + 6-methyl-3-oxo-heptanoyl-ACP ⇌ NADP + 6-methyl-3-hydroxy-heptanoyl-ACP  (cytosol)
   Genes: PHEP_RS17790 and PHEP_RS03475 and PHEP_RS11465 and PHEP_RS20195 and PHEP_RS15570 and PHEP_RS12880 and PHEP_RS11460 and PHEP_RS16290 and PHEP_RS06695

186. 12-methyl-trans-tridec-2-enoyl-ACP:NADP+ oxidoreductase (A-specific), EC 1.3.1.0
   NADPH + H+ + 12-methyl-trans-tridec-2-enoyl-ACP → NADP + 12-methyl-tridecanoyl-ACP  (cytosol)
   Genes: PHEP_RS10555

187. 12-methyl-tridecanoyl-ACP:malonyl-[acyl-carrier-protein] C-acyltransferase (decarboxylating), EC 2.3.1.0
   Malonyl-acyl-carrierprotein- + 12-methyl-tridecanoyl-ACP → CO2 + ACP + 14-methyl-3-oxo-pentadecanoyl-ACP  (cytosol)
   Genes: PHEP_RS12400 and PHEP_RS01110 and PHEP_RS00140 and PHEP_RS08060 and PHEP_RS20910 and PHEP_RS19040

188. 14-methyl-3-oxo-pentadecanoyl-ACP:NADP+ oxidoreductase, EC 1.1.1.0
   NADPH + H+ + 14-methyl-3-oxo-pentadecanoyl-ACP ⇌ NADP + 14-methyl-3-hydroxy-pentadecanoyl-ACP  (cytosol)
   Genes: PHEP_RS17790 and PHEP_RS03475 and PHEP_RS11465 and PHEP_RS20195 and PHEP_RS15570 and PHEP_RS12880 and PHEP_RS11460 and PHEP_RS16290 and PHEP_RS06695

189. acyl-CoA dehydrogenase (decanoyl-CoA)
   NADH + H+ + (2E)-Decenoyl-CoA → NAD + Decanoyl-CoA  (cytosol)
   Genes: PHEP_RS18570 and PHEP_RS04190

190. 2-Acetolactate methylmutase, EC 5.4.99.3
   ALCTT ⇌ 2-Oxo-3-hydroxyisovalerate  (cytosol)
   Genes: PHEP_RS17035

191. 3-Oxooctodecanoyl-ACP:malonyl-[acyl-carrier-protein] C-acyltransferase (decarboxylating), EC 2.3.1.0
   hexadecanoyl-acp + Malonyl-acyl-carrierprotein- → CO2 + ACP + 3-Oxooctodecanoyl-ACP  (cytosol)
   Genes: PHEP_RS12400 and PHEP_RS01110 and PHEP_RS00140 and PHEP_RS08060 and PHEP_RS20910 and PHEP_RS19040

192. 3-Hydroxyoctodecanoyl-ACP:NADP+ oxidoreductase, EC 1.1.1.0
   NADPH + H+ + 3-Oxooctodecanoyl-ACP ⇌ NADP + 3-Hydroxyoctodecanoyl-ACP  (cytosol)
   Genes: PHEP_RS17790 and PHEP_RS03475 and PHEP_RS11465 and PHEP_RS20195 and PHEP_RS15570 and PHEP_RS12880 and PHEP_RS11460 and PHEP_RS16290 and PHEP_RS06695

193. isopentadecanoyl-lipoteichoic acid synthesis (n=24), linked, N-acetylglucosamine substituted, EC 2.7.8.-
   24 UDP-N-acetylglucosamine + Isopentadecanoyllipoteichoic acid (n=24), linked, unsubstituted ⇌ 24 UDP + Isopentadecanoyllipoteichoic acid (n=24), linked, N-acetyl-D-glucosamine  (cytosol)
   Genes: PHEP_RS19500

194. rxn04132
   H2O + 5-Hydroxyisourate → CO2 + H+ + (R)-Allantoin  (cytosol)

195. D-mannose-6-phosphate aldose-ketose-isomerase, EC 5.3.1.8
   D-mannose-6-phosphate ⇌ D-fructose-6-phosphate  (cytosol)
   Genes: PHEP_RS03785

196. ATP:D-fructose 6-phosphotransferase, EC 2.7.1.1, 2.7.1.4
   ATP + D-Fructose ⇌ ADP + H+ + D-fructose-6-phosphate  (cytosol)
   Genes: PHEP_RS18770

197. D-glucose-6-phosphate aldose-ketose-isomerase, EC 5.3.1.9
   D-glucose-6-phosphate ⇌ D-fructose-6-phosphate  (cytosol)
   Genes: PHEP_RS01400

198. sulphite reductase, EC 1.8.7.1
   3 H2O + H2S + 3 Oxidizedferredoxin ⇌ 6 H+ + Sulfite + 3 Reducedferredoxin  (cytosol)
   Genes: PHEP_RS15375

199. isoheptadecanoyl-lipoteichoic acid synthesis (n=24), linked, N-acetylglucosamine substituted, EC 2.7.8.-
   24 UDP-N-acetylglucosamine + Isoheptadecanoyllipoteichoic acid (n=24), linked, unsubstituted ⇌ 24 UDP + Isoheptadecanoyllipoteichoic acid (n=24), linked, N-acetyl-D-glucosamine  (cytosol)
   Genes: PHEP_RS19500

200. FACOAL140(ISO), EC 6.2.1.3
   ATP + CoA + fa1 → PPi + AMP + fa1coa  (cytosol)
   Genes: PHEP_RS18615 and PHEP_RS10085 and PHEP_RS14825 and PHEP_RS07805 and PHEP_RS11635

201. beta-glucosidase (methyl-alpha-D-glucoside), EC 3.2.1.21
   H2O + alpha-Methyl-D-glucoside ⇌ D-Glucose + Methanol  (cytosol)
   Genes: PHEP_RS11310 and PHEP_RS20460 and PHEP_RS03975

202. D-glucose aldose-ketose-isomerase, EC 5.3.1.5
   D-Glucose ⇌ D-Fructose  (cytosol)
   Genes: PHEP_RS08025

203. beta-glucosidase, EC 3.2.1.21
   H2O + beta-Methylglucoside ⇌ D-Glucose + Methanol  (cytosol)
   Genes: PHEP_RS11310 and PHEP_RS20460 and PHEP_RS03975

204. 4-methyl-trans-pent-2-enoyl-ACP:NAD+ oxidoreductase (A-specific), EC 1.3.1.0
   NADH + H+ + 4-methyl-trans-pent-2-enoyl-ACP → NAD + 4-methyl-pentanoyl-ACP  (cytosol)
   Genes: PHEP_RS05670

205. 12-methyl-trans-tridec-2-enoyl-ACP:NAD+ oxidoreductase (A-specific), EC 1.3.1.0
   NADH + H+ + 12-methyl-trans-tridec-2-enoyl-ACP → NAD + 12-methyl-tridecanoyl-ACP  (cytosol)
   Genes: PHEP_RS05670

206. Glycerone phosphate phosphohydrolase (alkaline optimum), EC 3.1.3.1, 3.1.3.2
   H2O + Glycerone-phosphate → Phosphate + Glycerone  (cytosol)
   Genes: PHEP_RS05835 and PHEP_RS06785 and PHEP_RS16715

207. glycerol-3-phosphate: acyl-coa acyltransferase (16:0), EC 2.3.1.15
   H+ + Glycerol-3-phosphate + Palmitoyl-CoA → CoA + 1-hexadecanoyl-sn-glycerol 3-phosphate  (cytosol)
   Genes: PHEP_RS06005 and PHEP_RS19035

208. palmitoyl-1-acylglycerol-3-phosphate O-acyltransferase, EC 2.3.1.51
   Palmitoyl-CoA + 1-hexadecanoyl-sn-glycerol 3-phosphate → CoA + 1,2-dihexadecanoyl-sn-glycerol 3-phosphate  (cytosol)
   Genes: PHEP_RS01085 and PHEP_RS12785

209. 4a-hydroxytetrahydrobiopterin hydro-lyase, EC 4.2.1.96
   4a-Hydroxytetrahydrobiopterin ⇌ H2O + Dihydrobiopterin  (cytosol)
   Genes: PHEP_RS02380

210. FACOAL170(ISO), EC 6.2.1.3
   ATP + CoA + fa11 → PPi + AMP + fa11coa  (cytosol)
   Genes: PHEP_RS18615 and PHEP_RS10085 and PHEP_RS14825 and PHEP_RS07805 and PHEP_RS11635

211. stearoyl-lipoteichoic acid synthesis (n=24), linked, N-acetylglucosamine substituted, EC 2.7.8.-
   24 UDP-N-acetylglucosamine + Stearoyllipoteichoic acid (n=24), linked, unsubstituted ⇌ 24 UDP + Stearoyllipoteichoic acid (n=24), linked, N-acetyl-D-glucosamine  (cytosol)
   Genes: PHEP_RS19500

212. FACOAL150(ISO), EC 6.2.1.3
   ATP + CoA + fa3 → PPi + AMP + fa3coa  (cytosol)
   Genes: PHEP_RS18615 and PHEP_RS10085 and PHEP_RS14825 and PHEP_RS07805 and PHEP_RS11635

213. Dihydrolipoamide:NAD+ oxidoreductase, EC 1.8.1.4
   NAD + Dihydrolipoamide ⇌ NADH + H+ + Lipoamide  (cytosol)
   Genes: PHEP_RS14885 or PHEP_RS14885 or PHEP_RS18510

214. isohexadecanoyl-lipoteichoic acid synthesis (n=24), linked, N-acetylglucosamine substituted, EC 2.7.8.-
   24 UDP-N-acetylglucosamine + Isohexadecanoyllipoteichoic acid (n=24), linked, unsubstituted ⇌ 24 UDP + Isohexadecanoyllipoteichoic acid (n=24), linked, N-acetyl-D-glucosamine  (cytosol)
   Genes: PHEP_RS19500

215. 8-methyl-trans-non-2-enoyl-ACP:NAD+ oxidoreductase (A-specific), EC 1.3.1.0
   NADH + H+ + 8-methyl-trans-non-2-enoyl-ACP → NAD + 8-methyl-nonanoyl-ACP  (cytosol)
   Genes: PHEP_RS05670

216. 1,4-alpha-glucan-branching enzyme
   Phosphate + Glycogen ⇌ Glucose-1-phosphate + glycogen(n-1)  (cytosol)
   Genes: PHEP_RS10445

217. acyl-CoA dehydrogenase (dodecanoyl-CoA)
   NADH + H+ + (2E)-Dodecenoyl-CoA → NAD + Lauroyl-CoA  (cytosol)
   Genes: PHEP_RS18570 and PHEP_RS04190

218. rxn04133
   H2O + 5-Hydroxyisourate → CO2 + H+ + Allantoin  (cytosol)

219. Acetamide amidohydrolase, EC 3.5.1.4
   H2O + Acetamide → NH3 + Acetate  (cytosol)
   Genes: PHEP_RS03465 and PHEP_RS10270

220. myristoyl-lipoteichoic acid synthesis (n=24), linked, N-acetylglucosamine substituted, EC 2.7.8.-
   24 UDP-N-acetylglucosamine + Myristoyllipoteichoic acid (n=24), linked, unsubstituted ⇌ 24 UDP + Myristoyllipoteichoic acid (n=24), linked, N-acetyl-D-glucosamine  (cytosol)
   Genes: PHEP_RS19500

221. protein-dithiol:NADP+ oxidoreductase, EC 1.8.1.8
   NADP + Protein dithiol ⇌ NADPH + H+ + Protein disulfide  (cytosol)
   Genes: PHEP_RS11190 and PHEP_RS08055 and PHEP_RS05400 and PHEP_RS09910 and PHEP_RS11185

222. trans-Octodec-2-enoyl-ACP:NAD+ oxidoreductase (A-specific), EC 1.3.1.0
   NADH + H+ + trans-Octodec-2-enoyl-ACP → NAD + Octodecanoyl-ACP  (cytosol)
   Genes: PHEP_RS05670

223. 2-Methylpropanoyl-CoA:oxygen 2,3-oxidoreductase, EC 1.3.99.2
   O2 + 2 Isobutyryl-CoA → 2 H2O + 2 Methacrylyl-CoA  (cytosol)
   Genes: PHEP_RS00685

224. isotetradecanoyl-lipoteichoic acid synthesis (n=24), linked, N-acetylglucosamine substituted, EC 2.7.8.-
   24 UDP-N-acetylglucosamine + Isotetradecanoyllipoteichoic acid (n=24), linked, unsubstituted ⇌ 24 UDP + Isotetradecanoyllipoteichoic acid (n=24), linked, N-acetyl-D-glucosamine  (cytosol)
   Genes: PHEP_RS19500

225. 2-octaprenyl-6-methoxyphenol hydroxylase
   O2 + 2-Octaprenyl-6-methoxyphenol → H2O + 2-Octaprenyl-6-methoxy-1,4-benzoquinone  (cytosol)

226. menaquinone biosynthesis protein-related, EC 2.5.1.64, 4.1.1.71, 4.1.3.-
   2-Oxoglutarate + H+ + Isochorismate → CO2 + Pyruvate + SHCHC  (cytosol)

227. 2-Acetolactate pyruvate-lyase (carboxylating), EC 2.2.1.6
   TPP + ALCTT ⇌ Pyruvate + 2-Hydroxyethyl-ThPP  (cytosol)
   Genes: PHEP_RS17025 and PHEP_RS17020

228. (S)-2-Aceto-2-hydroxybutanoate pyruvate-lyase (carboxylating), EC 2.2.1.6
   2-Oxobutyrate + 2-Hydroxyethyl-ThPP ⇌ TPP + 2-Aceto-2-hydroxybutanoate  (cytosol)
   Genes: PHEP_RS17025 and PHEP_RS17020

229. 2-octaprenylphenol hydroxylase
   O2 + 2 2-Octaprenylphenol → 2 2-Octaprenyl-6-hydroxyphenol  (cytosol)

230. rxn12008, EC 2.5.1.-
   Isopentenyldiphosphate + all-trans-Heptaprenyl diphosphate → PPi + H+ + Farnesylfarnesylgeraniol  (cytosol)

231. peptide-methionine:thioredoxin-disulfide S-oxidoreductase, EC 1.8.4.12
   H2O + trdox + Peptide-L-methionine ⇌ trdrd + Peptide-L-methionine (R)-S-oxide  (cytosol)
   Genes: PHEP_RS03440

232. hydrogen peroxide reductase (thioredoxin), EC 1.11.1.-
   H2O2 + trdrd → 2 H2O + trdox  (cytosol)
   Genes: PHEP_RS21270 and PHEP_RS16655 and PHEP_RS04365